One subsystem of AGORA2 Staphylococcus aureus subsp aureus 71193, a genome-scale metabolic model of Staphylococcus aureus subsp aureus 71193, version 2.01: 3 reactions and 5 genes.

1. prephenate dehydrogenase, EC 1.3.1.12
   NAD+ + Prephenate => 3-(4-hydroxyphenyl)pyruvate + CO2 + NADH  (cytosol)
   Genes: 1155084.3.1183_15.peg

2. Tyrosine Transaminase, EC 2.6.1.1, 2.6.1.5, 2.6.1.57, 2.6.1.9
   2-Oxoglutarate + L-tyrosine <=> 3-(4-hydroxyphenyl)pyruvate + L-glutamate  (cytosol)
   Genes: 1155084.3.1740_21.peg or 1155084.3.2456_20.peg or 1155084.3.638_17.peg

3. PrephenateNADP+ oxidoreductase(decarboxylating), EC 1.3.1.13
   NADP+ + Prephenate => 3-(4-hydroxyphenyl)pyruvate + CO2 + NADPH  (cytosol)
   Genes: ST398NM01_RS06315

Subsystem: Tyrosine metabolism